One subsystem of Pseudomonas_aeruginosa_M74707_SEED_model (liaochen1988/Source_code_for_Pseudomonas_Metabolomics_Paper), a genome-scale metabolic model of Pseudomonas aeruginosa: 9 reactions and 14 genes.
The model file names no subsystems; reactions are grouped by the subsystem or pathway that their identifiers have in BiGG, VMH, KEGG or MetaCyc, so a group may be only a fragment of its pathway.

- H2O + Serine phosphoethanolamine <=> L-Serine + H+ + Phosphoethanolamine in the cytosol_0. Serine-phosphoethanolamine ethanolaminephosphohydrolase (EC 3.1.4.13), encoded by fig|287.6625.peg.5476.
- CTP + Phosphoethanolamine <=> PPi + CDPethanolamine in the cytosol_0. CTP:ethanolamine-phosphate cytidylyltransferase (EC 2.7.7.14), encoded by fig|287.6625.peg.5424 or fig|287.6625.peg.1059.
- H2O + Glycerophosphocholine => H+ + Glycerol-3-phosphate + Choline in the cytosol_0. sn-Glycero-3-phosphocholine glycerophosphohydrolase (EC 3.1.4.2, 3.1.4.46), encoded by fig|287.6625.peg.2117 or fig|287.6625.peg.5282 or fig|287.6625.peg.5295.
- NADP + Glycerol-3-phosphate <=> NADPH + H+ + Glycerone-phosphate in the cytosol_0. sn-Glycerol-3-phosphate:NADP+ 2-oxidoreductase (EC 1.1.1.94), encoded by fig|287.6625.peg.3600 or fig|287.6625.peg.3600.
- NAD + Glycerol-3-phosphate <=> NADH + H+ + Glycerone-phosphate in the cytosol_0. sn-Glycerol-3-phosphate:NAD+ 2-oxidoreductase (EC 1.1.1.8, 1.1.1.94), encoded by fig|287.6625.peg.3600 or fig|287.6625.peg.3600.
- FAD + H+ + Glycerol-3-phosphate <=> Glycerone-phosphate + FADH2 in the cytosol_0. sn-Glycerol-3-phosphate:(acceptor) 2-oxidoreductase (EC 1.1.5.3, 1.1.99.5), encoded by (fig|287.6625.peg.1509 or fig|287.6625.peg.2081) or fig|287.6625.peg.5502.
- Sterol + Lecithin <=> 2-Lysolecithin + Steryl ester in the cytosol_0. Phosphatidylcholine:sterol O-acyltransferase (EC 2.3.1.43), encoded by fig|287.6625.peg.524.
- H2O + Glycerophosphoethanolamine => H+ + Glycerol-3-phosphate + Aminoethanol in the cytosol_0. sn-Glycero-3-phosphoethanolamine glycerophosphohydrolase (EC 3.1.4.2, 3.1.4.46), encoded by fig|287.6625.peg.2117 or fig|287.6625.peg.5282 or fig|287.6625.peg.5295.
- Aminoethanol => NH3 + Acetaldehyde in the cytosol_0. ethanolamine ammonia lyase acetaldehyde forming (EC 4.3.1.7), encoded by fig|287.6625.peg.1040 or fig|287.6625.peg.1039 or fig|287.6625.peg.2630.

Subsystem: Glycerophospholipid metabolism